Folate biosynthesis in an organism or community that the file does not name
Subsystem of MEint2297 (joshamilton/Hamilton_acI_2017), a genome-scale metabolic model of an organism or community that the file does not name. It holds 11 reactions and 9 genes.
The model file names no subsystems; reactions are grouped by the subsystem or pathway that their identifiers have in BiGG, VMH, KEGG or MetaCyc, so a group may be only a fragment of its pathway.

1. GTP 7,8-8,9-dihydrolase, EC 3.5.4.16
   GTP → Formamidopyrimidine nucleoside triphosphate  (cytosol)
   Genes: MEint2297_CDS_1772 or MEint2297_CDS_2587

2. Formamidopyrimidine nucleoside triphosphate 7,8-8,9-dihydrolase, EC 3.5.4.16
   Formamidopyrimidine nucleoside triphosphate ⇌ Formate + 2,5-Diaminopyrimidine nucleoside triphosphate  (cytosol)
   Genes: MEint2297_CDS_1772 or MEint2297_CDS_2587

3. GTP 7,8-8,9-dihydrolase, EC 3.5.4.16
   2,5-Diaminopyrimidine nucleoside triphosphate ⇌ 2,5-Diamino-6-(5'-triphosphoryl-3',4'-trihydroxy-2'-oxopentyl)- amino-4-oxopyrimidine  (cytosol)
   Genes: MEint2297_CDS_1772 or MEint2297_CDS_2587

4. 2-Amino-4-hydroxy-6-(erythro-1,2,3-trihydroxypropyl), EC 3.5.4.16
   2,5-Diamino-6-(5'-triphosphoryl-3',4'-trihydroxy-2'-oxopentyl)- amino-4-oxopyrimidine → 7,8-Dihydroneopterin 3'-triphosphate  (cytosol)
   Genes: MEint2297_CDS_1772 or MEint2297_CDS_2587

5. Tetrahydrofolate:L-glutamate gamma-ligase (ADP-forming), EC 6.3.2.17
   L-Glutamate + Tetrahydrofolate → THF-L-glutamate  (cytosol)
   Genes: MEint2297_CDS_2364 and MEint2297_CDS_2364

6. 2-Amino-4-hydroxy-6-(D-erythro-1,2,3-trihydroxypropyl)-7,8-, EC 4.1.2.25
   Dihydroneopterin ⇌ Glycolaldehyde + 6-hydroxymethyl dihydropterin  (cytosol)
   Genes: MEint2297_CDS_1770

7. 2-Amino-4-hydroxy-6-hydroxymethyl-7,8-dihydropteridine:4-, EC 2.5.1.15
   ABEE + 6-hydroxymethyl dihydropterin ⇌ Dihydropteroate  (cytosol)
   Genes: MEint2297_CDS_2586 or MEint2297_CDS_1771

8. 7,8-dihydropteroate:L-glutamate ligase (ADP-forming), EC 6.3.2.12, 6.3.2.17
   L-Glutamate + Dihydropteroate → Dihydrofolate  (cytosol)
   Genes: MEint2297_CDS_2364 and MEint2297_CDS_2364

9. ATP:2-amino-4-hydroxy-6-hydroxymethyl-7,8-dihydropteridine, EC 2.7.6.3
   6-hydroxymethyl dihydropterin ⇌ 2-Amino-4-hydroxy-6-hydroxymethyl-7-8-dihydropteridinediphosphate  (cytosol)
   Genes: MEint2297_CDS_2584 or MEint2297_CDS_1769

10. 2-Amino-4-hydroxy-6-hydroxymethyl-7,8-dihydropteridine-, EC 2.5.1.15
   ABEE + 2-Amino-4-hydroxy-6-hydroxymethyl-7-8-dihydropteridinediphosphate → Dihydropteroate  (cytosol)
   Genes: MEint2297_CDS_2586 or MEint2297_CDS_1771

11. chorismate:L-glutamine aminotransferase, EC 2.6.1.85
   Chorismate ⇌ ADC  (cytosol)
   Genes: MEint2297_CDS_2737 or MEint2297_CDS_2737